Cardiolipin Biosynthesis CL(i-12:0/i-17:0/a-15:0/a-25:0) (SMP0052719, PW053627)

Organism: Homo sapiens
Category: Disease

Summary
Cardiolipin (CL) is an important component of the inner mitochondrial membrane where it constitutes about 20% of the total lipid composition. It is essential for the optimal function of numerous enzymes that are involved in mitochondrial energy metabolism. (Wikipedia) Cardiolipin biosynthesis occurs mainly in the mitochondria, but there also exists an alternative synthesis route for CDP-diacylglycerol that takes place in the endoplasmic reticulum. This second route may supplement this pathway. All membrane-localized enzymes are coloured dark green in the image. First, dihydroxyacetone phosphate (or glycerone phosphate) from glycolysis is used by the cytosolic enzyme glycerol-3-phosphate dehydrogenase [NAD(+)] to synthesize sn-glycerol 3-phosphate. Second, the mitochondrial outer membrane enzyme glycerol-3-phosphate acyltransferase esterifies an acyl-group to the sn-1 position of sn-glycerol 3-phosphate to form 1-acyl-sn-glycerol 3-phosphate (lysophosphatidic acid or LPA). Third, the enzyme 1-acyl-sn-glycerol-3-phosphate acyltransferase converts LPA into phosphatidic acid (PA or 1,2-diacyl-sn-glycerol 3-phosphate) by esterifying an acyl-group to the sn-2 position of the glycerol backbone. PA is then transferred to the inner mitochondrial membrane to continue cardiolipin synthesis. Fourth, magnesium-dependent phosphatidate cytidylyltransferase catalyzes the conversion of PA into CDP-diacylglycerol. Fifth, CDP-diacylglycerol--glycerol-3-phosphate 3-phosphatidyltransferase synthesizes phosphatidylglycerophosphate (PGP). Sixth, phosphatidylglycerophosphatase and protein-tyrosine phosphatase dephosphorylates PGP to form phosphatidylglycerol (PG). Last, cardiolipin synthase catalyzes the synthesis of cardiolipin by transferring a phosphatidyl group from a second CDP-diacylglycerol to PG. It requires a divalent metal cation cofactor. Newly synthesized cardiolipins undergo remodeling, a process carried out by the enzyme tafazzin. A mutated tafazzin gene disrupts this post-synthetic remodeling and causes Barth syndrome (BTHS), an X-linked human disease (PMID: 16973164). BTHS patients seem to lack acyl specificity and consequently, many potential cardiolipin species can exist (PMID: 16226238).

Reactions
1. NADH + Dihydroxyacetone phosphate + Hydrogen Ion => NAD + Glycerol 3-phosphate; enzyme: Glycerol-3-phosphate dehydrogenase [NAD(+)], cytoplasmic (GPD1)
2. Isododecanoyl-CoA + Glycerol 3-phosphate => Coenzyme A + LPA(i-12:0/0:0); enzyme: Glycerol-3-phosphate acyltransferase 1, mitochondrial (GPAM)
3. LPA(i-12:0/0:0) + Isoheptadecanoyl-CoA => Coenzyme A + PA(i-12:0/i-17:0); enzyme: 1-acyl-sn-glycerol-3-phosphate acyltransferase epsilon (AGPAT5)
4. Cytidine triphosphate + PA(i-12:0/i-17:0) => CDP-DG(i-12:0/i-17:0) + Pyrophosphate; enzyme: Phosphatidate cytidylyltransferase 2 (CDS2); EC 2.7.7.41
5. CDP-DG(i-12:0/i-17:0) + Glycerol 3-phosphate => Cytidine monophosphate + PGP(i-12:0/i-17:0); enzyme: CDP-diacylglycerol--glycerol-3-phosphate 3-phosphatidyltransferase, mitochondrial (PGS1); EC 2.7.8.5
6. PGP(i-12:0/i-17:0) + Water => PG(i-12:0/i-17:0) + Phosphate; enzyme: Phosphatidylglycerophosphatase and protein-tyrosine phosphatase 1 (PTPMT1)
7. CDP-DG(a-15:0/a-25:0) + PG(i-12:0/i-17:0) => Cytidine monophosphate + CL(i-12:0/i-17:0/a-15:0/a-25:0); enzyme: Cardiolipin synthase (CRLS1)

Linked pathways
Glycolysis via Dihydroxyacetone phosphate

Proteins
Phosphatidate cytidylyltransferase 2 (CDS2, O95674); Cardiolipin synthase (CRLS1, Q9UJA2); CDP-diacylglycerol--glycerol-3-phosphate 3-phosphatidyltransferase, mitochondrial (PGS1, Q32NB8); Glycerol-3-phosphate acyltransferase 1, mitochondrial (GPAM, Q9HCL2); Glycerol-3-phosphate dehydrogenase [NAD(+)], cytoplasmic (GPD1, P21695); Phosphatidylglycerophosphatase and protein-tyrosine phosphatase 1 (PTPMT1, Q8WUK0); 1-acyl-sn-glycerol-3-phosphate acyltransferase epsilon (AGPAT5, Q9NUQ2)

Metabolites
CDP-DG(a-15:0/a-25:0); CDP-DG(i-12:0/i-17:0); CL(i-12:0/i-17:0/a-15:0/a-25:0); Coenzyme A; Cytidine monophosphate; Cytidine triphosphate; Dihydroxyacetone phosphate; Glycerol 3-phosphate; Hydrogen Ion; Isododecanoyl-CoA; Isoheptadecanoyl-CoA; LPA(i-12:0/0:0); NAD; NADH; PA(i-12:0/i-17:0); PG(i-12:0/i-17:0); PGP(i-12:0/i-17:0); Phosphate; Pyrophosphate; Water

References
PMID 16678169, PMID 21173190, PMID 22409430, PMID 18238778, PMID 16460752, PMID 24549054, PMID 7772607, PMID 14702039, PMID 17974005